AGORA2 Staphylococcus aureus subsp aureus IS 55: Fructose and mannose metabolism
Organism: Staphylococcus aureus subsp aureus IS 55
6 reactions and 5 genes.

reaction | equation | compartment | EC | gene rule | PMID
D-Fructose 1-Phosphate D-Glyceraldehyde-3-Phosphate-Lyase | D-Fructose 1-phosphate <=> Dihydroxyacetone phosphate + D-Glyceraldehyde | cytosol | 4.1.2.13 | IS55_2088 | -
Hexokinase (D-Mannose:ATP) | ATP + D-Mannose => ADP + H+ + D-Mannose 6-phosphate | cytosol | 2.7.1.1, 2.7.1.7 | - | -
Mannose-6-Phosphate Isomerase | D-Mannose 6-phosphate <=> D-Fructose 6-phosphate | cytosol | 5.3.1.8 | IS55_1713 or IS55_2106 | -
mannitol-1-phosphate 5-dehydrogenase | D-Mannitol 1-phosphate + NAD+ <=> D-Fructose 6-phosphate + H+ + NADH | cytosol | 1.1.1.17 | - | -
Phosphomannomutase | D-Mannose 1-phosphate <=> D-Mannose 6-phosphate | cytosol | 5.4.2.8 | IS55_0556 | -
Hexokinase (D-Fructose:ATP) | ATP + D-Fructose => ADP + D-Fructose 6-phosphate + H+ | cytosol | 2.7.1.1, 2.7.1.4 | IS55_1281 | -